Cardiolipin Biosynthesis CL(i-12:0/16:0/22:0/a-25:0) (SMP0315104)

Organism: Mus musculus
Category: Metabolite Pathway / Metabolic

Reactions among these elements
1. Dihydroxyacetone phosphate + NADH => Glycerol 3-phosphate + NAD; enzyme: Glycerol-3-phosphate dehydrogenase [NAD(+)], cytoplasmic (Gpd1)
2. Isododecanoyl-CoA + Glycerol 3-phosphate => Coenzyme A + LysoPA(i-12:0/0:0); enzyme: Glycerol-3-phosphate acyltransferase

Proteins
Glycerol-3-phosphate dehydrogenase [NAD(+)], cytoplasmic (Gpd1, P13707); Glycerol-3-phosphate dehydrogenase [NAD(+)], cytoplasmic (Gpd1, Q5DTS5); 1-Acyl-sn-glycerol-3-phosphate acyltransferase epsilon (Agpat5, Q9D1E8); 1-acyl-sn-glycerol-3-phosphate acyltransferase epsilon (Agpat5, Q8CGN6); Phosphatidate cytidylyltransferase 2 (Cds2, Q99L43); Phosphatidate cytidylyltransferase 2 (Cds2, Q6NSU1); CDP-diacylglycerol--glycerol-3-phosphate 3-phosphatidyltransferase, mitochondrial (Pgs1, Q8BHF7); CDP-diacylglycerol--glycerol-3-phosphate 3-phosphatidyltransferase, mitochondrial (Pgs1, Q8R4R7); Phosphatidylglycerophosphatase and protein-tyrosine phosphatase 1 (Ptpmt1, Q66GT5); Phosphatidylglycerophosphatase and protein-tyrosine phosphatase 1 (Ptpmt1, Q9D622); Glycerol-3-phosphate acyltransferase; Cardiolipin synthase

Genes in the diagram
Gpam, Crls1

Metabolites
Coenzyme A; Cytidine monophosphate; Cytidine triphosphate; Dihydroxyacetone phosphate; Glycerol 3-phosphate; Hydrogen Ion; Isododecanoyl-CoA; LysoPA(i-12:0/0:0); NAD; NADH; PG(16:0/16:0); Phosphate; Pyrophosphate; Water

Summary
Cardiolipin (CL) is an important component of the inner mitochondrial membrane where it constitutes about 20% of the total lipid composition. It is essential for the optimal function of numerous enzymes that are involved in mitochondrial energy metabolism (Wikipedia). Cardiolipin biosynthesis occurs mainly in the mitochondria, but there also exists an alternative synthesis route for CDP-diacylglycerol that takes place in the endoplasmic reticulum. This second route may supplement this pathway. All membrane-localized enzymes are coloured dark green in the image. First, dihydroxyacetone phosphate (or glycerone phosphate) from glycolysis is used by the cytosolic enzyme glycerol-3-phosphate dehydrogenase [NAD(+)] to synthesize sn-glycerol 3-phosphate. Second, the mitochondrial outer membrane enzyme glycerol-3-phosphate acyltransferase esterifies an acyl-group to the sn-1 position of sn-glycerol 3-phosphate to form 1-acyl-sn-glycerol 3-phosphate (lysophosphatidic acid or LPA). Third, the enzyme 1-acyl-sn-glycerol-3-phosphate acyltransferase converts LPA into phosphatidic acid (PA or 1,2-diacyl-sn-glycerol 3-phosphate) by esterifying an acyl-group to the sn-2 position of the glycerol backbone. PA is then transferred to the inner mitochondrial membrane to continue cardiolipin synthesis. Fourth, magnesium-dependent phosphatidate cytidylyltransferase catalyzes the conversion of PA into CDP-diacylglycerol. Fifth, CDP-diacylglycerol--glycerol-3-phosphate 3-phosphatidyltransferase synthesizes phosphatidylglycerophosphate (PGP). Sixth, phosphatidylglycerophosphatase and protein-tyrosine phosphatase dephosphorylates PGP to form phosphatidylglycerol (PG). Last, cardiolipin synthase catalyzes the synthesis of cardiolipin by transferring a phosphatidyl group from a second CDP-diacylglycerol to PG. It requires a divalent metal cation cofactor.

References
PMID 3027100, PMID 3755721, PMID 3015943, PMID 1721057, PMID 16682971, PMID 16141072